Pentose phosphate pathway in Azotobacter vinelandii CA6
Subsystem of Azotobacter vinelandii CA6 (jmcamza/biotech-strains-gems), a genome-scale metabolic model of Azotobacter vinelandii CA6. It holds 11 reactions and 14 genes.
The model file names no subsystems; reactions are grouped by the subsystem or pathway that their identifiers have in BiGG, VMH, KEGG or MetaCyc, so a group may be only a fragment of its pathway.

1. Glucose 6-phosphate dehydrogenase, EC 1.1.1.49
   D-Glucose 6-phosphate + NADP+ <-> 6-phospho-D-glucono-1,5-lactone + H+ + NADPH  (cytosol)
   Genes: zwf or WP_085930840.1

2. 6-phosphogluconolactonase, EC 3.1.1.31
   6-phospho-D-glucono-1,5-lactone + H2O -> 6-Phospho-D-gluconate + H+  (cytosol)
   Genes: pgl or WP_012701307.1

3. 6-phosphogluconate dehydratase, EC 4.2.1.12
   6-Phospho-D-gluconate -> 2-Dehydro-3-deoxy-D-gluconate 6-phosphate + H2O  (cytosol)
   Genes: edd

4. 2-dehydro-3-deoxy-phosphogluconate aldolase, EC 4.1.2.55
   2-Dehydro-3-deoxy-D-gluconate 6-phosphate -> Glyceraldehyde 3-phosphate + Pyruvate  (cytosol)
   Genes: WP_012701289.1 or ACZ5DL_RS07565

5. Transaldolase, EC 2.2.1.2
   Glyceraldehyde 3-phosphate + Sedoheptulose 7-phosphate <-> D-Erythrose 4-phosphate + D-Fructose 6-phosphate  (cytosol)
   Genes: tal or tal

6. Transketolase, EC 2.2.1.1
   D-Erythrose 4-phosphate + D-Xylulose 5-phosphate <-> D-Fructose 6-phosphate + Glyceraldehyde 3-phosphate  (cytosol)
   Genes: tkt or WP_012700805.1

7. Transketolase, EC 2.2.1.1
   Alpha-D-Ribose 5-phosphate + D-Xylulose 5-phosphate <-> Glyceraldehyde 3-phosphate + Sedoheptulose 7-phosphate  (cytosol)
   Genes: tkt or WP_012700805.1

8. Glucose 6 phosphate isomerase, EC 5.3.1.9
   D-Glucose 6-phosphate <-> Beta D glucose 6 phosphate  (cytosol)
   Genes: pgi

9. Beta-D-Glucose-6-phosphate NADP+ 1-oxoreductase, EC 1.1.1.49
   NADP+ + Beta D glucose 6 phosphate -> 6-phospho-D-glucono-1,5-lactone + H+ + NADPH  (cytosol)
   Genes: zwf

10. Ribose-5-phosphate isomerase, EC 5.3.1.6
   Alpha-D-Ribose 5-phosphate <-> D-Ribulose 5-phosphate  (cytosol)
   Genes: rpiB or rpiA

11. Ribulose 5-phosphate 3-epimerase, EC 5.1.3.1
   D-Ribulose 5-phosphate <-> D-Xylulose 5-phosphate  (cytosol)
   Genes: rpe